KBase model GCF_000224005.2: Lipopolysaccharide biosynthesis
Organism: Marichromatium purpuratum 984
18 reactions and 14 genes.
The model file names no subsystems; reactions are grouped by the subsystem or pathway that their identifiers have in BiGG, VMH, KEGG or MetaCyc, so a group may be only a fragment of its pathway.

- H2O + Phosphoenolpyruvate + D-Arabinose5-phosphate => Phosphate + 3-Deoxy-D-manno-octulosonate8-phosphate in the cytosol. phosphoenolpyruvate:D-arabinose-5-phosphate C-(1-carboxyvinyl)transferase (phosphate-hydrolysing, 2-carboxy-2-oxoethyl-forming) (EC 2.5.1.55, 4.1.2.16), encoded by MARPU_RS02610.
- H2O + 3-Deoxy-D-manno-octulosonate8-phosphate => Phosphate + KDO in the cytosol. 3-Deoxy-D-manno-octulosonate-8-phosphate 8-phosphohydrolase (EC 3.1.3.45), encoded by MARPU_RS01690.
- CTP + KDO => PPi + H+ + CMP-KDO in the cytosol. CTP:3-deoxy-D-manno-octulosonate cytidylyltransferase (EC 2.7.7.38), encoded by MARPU_RS04035.
- CMP-KDO + KDO-lipid IV(A) <=> CMP + H+ + kdo2-lipid iva in the cytosol. CMP-3-deoxy-D-manno-oct-2-ulosonate:(KDO)-lipid IVA 3-deoxy-D-manno-oct-2-ulosonate transferase (EC 2.4.99.13), encoded by MARPU_RS16065.
- kdo2-lipid iva + Dodecanoyl-ACP => Lauroyl-KDO2-lipid IV(A) + ACP in the cytosol. Endotoxin Synthesis (lauroyl transferase) (EC 2.3.1.-, 2.3.1.241), encoded by MARPU_RS02430 and MARPU_RS13455.
- Lauroyl-KDO2-lipid IV(A) + Myristoyl-ACP => kdo2-lipid a + ACP in the cytosol. Endotoxin Synthesis (myristoyl transferase) (EC 2.3.1.-), no gene assigned.
- CMP-KDO + Lipid IV(A) <=> CMP + H+ + KDO-lipid IV(A) in the cytosol. CMP-3-deoxy-D-manno-oct-2-ulosonate:lipid IVA 3-deoxy-D-manno-oct-2-ulosonate transferase (EC 2.4.99.12), encoded by MARPU_RS16065.
- UDP-N-acetylglucosamine + H+ + HMA => UDP-3-O-(beta-hydroxymyristoyl)-N-acetylglucosamine + ACP in the cytosol. (R)-3-Hydroxytetradecanoly-[acyl-carrier-protein]:UDP-N-acetyl-glucosamine 3-O-(3-hydroxytetradecanoyl)transferase (EC 2.3.1.129), encoded by MARPU_RS01060 and MARPU_RS04915.
- H2O + UDP-3-O-(beta-hydroxymyristoyl)-N-acetylglucosamine <=> Acetate + UDP-3-O-(beta-hydroxymyristoyl)-D-glucosamine in the cytosol. UDP-3-O-[(3R)-3-hydroxymyristoyl]-N-acetylglucosamine amidohydrolase (EC 3.5.1.108), encoded by MARPU_RS13935.
- UDP-3-O-(beta-hydroxymyristoyl)-D-glucosamine + HMA => UDP-2,3-bis(3-hydroxytetradecanoyl)glucosamine + ACP in the cytosol. (3R)-3-hydroxymyristoyl-[acyl-carrier protein]:UDP-3-O-[(3R)-3-hydroxymyristoyl]-alpha-D-glucosamine N-acetyltransferase (EC 2.3.1.191), encoded by MARPU_RS04905.
- UDP-2,3-bis(3-hydroxytetradecanoyl)glucosamine + Lipid X <=> UDP + Lipid A disaccharide in the cytosol. UDP-2,3-bis(3-hydroxytetradecanoyl)glucosamine:2,3-bis-(3-hydroxytetradecanoyl)-alpha-D-glucosaminyl-1-phosphate 2,3-bis(3-hydroxytetradecanoyl)-glucosaminyltransferase (EC 2.4.1.182), encoded by MARPU_RS04920.
- ATP + Lipid A disaccharide <=> ADP + H+ + Lipid IV(A) in the cytosol. ATP:2,3,2',3'-tetrakis(3-hydroxytetradecanoyl)-D-glucosaminyl-beta-D-1,6-glucosaminyl-alpha-phosphate 4-O'-phosphotransferase (EC 2.7.1.130), encoded by MARPU_RS04030.
- H2O + UDP-2,3-bis(3-hydroxytetradecanoyl)glucosamine => 2 H+ + UMP + Lipid X in the cytosol. UDP-2,3-bis[(3R)-3-hydroxymyristoyl]-alpha-D-glucosamine 2,3-bis[(3R)-3-hydroxymyristoyl]-beta-D-glucosaminyl 1-phosphate phosphohydrolase (EC 3.6.1.54), encoded by MARPU_RS07460.
- Sedoheptulose7-phosphate => D-Glycero-D-manno-heptose7-phosphate in the cytosol. D-glycero-beta-D-manno-heptose-7-phosphate aldose-ketose-isomerase (EC 5.3.1.28), no gene assigned.
- ATP + D-Glycero-D-manno-heptose7-phosphate => ADP + H+ + D-Glycero-D-manno-heptose1-7-bisphosphate in the cytosol. ATP:D-glycero-beta-D-manno-heptose 7-phosphate 1-phosphotransferase (EC 2.7.1.167), no gene assigned.
- H2O + D-Glycero-D-manno-heptose1-7-bisphosphate => Phosphate + D-Glycero-D-manno-heptose1-phosphate in the cytosol. D-glycero-beta-D-manno-heptose 1,7-bisphosphate 7-phosphohydrolase (EC 3.1.3.82), encoded by MARPU_RS16330.
- ATP + D-Glycero-D-manno-heptose1-phosphate => PPi + ADP-D-glycero-D-manno-heptose in the cytosol. ATP:D-glycero-beta-D-manno-heptose 1-phosphate adenylyltransferase (EC 2.7.7.70), no gene assigned.
- ADP-D-glycero-D-manno-heptose => ADP-L-glycero-D-manno-heptose in the cytosol. ADP-D-glycero-D-manno-heptose 6-epimerase (EC 5.1.3.20), no gene assigned.